Transport, Lysosomal in an organism or community that the file does not name (part 1 of 3)
Subsystem of H_sapiens_RECON1 (ankueken/SCC), a genome-scale metabolic model of an organism or community that the file does not name. It holds 103 reactions and 58 genes.

1. 5-glutamyl-10FTHF transport, lysosomal (10FTHF5GLUtl_k1)
   10fthf5glu c [cytosol] + Enzyme_GPR_811 -> Enzyme_GPR_811_complex
   Genes: Empty_grRule_1

2. 10FTHF5GLUtl_k1 (10FTHF5GLUtl_k1_rev)
   Enzyme_GPR_811_complex -> 10fthf5glu c [cytosol] + Enzyme_GPR_811
   Genes: Empty_grRule_1

3. 5-glutamyl-10FTHF transport, lysosomal (10FTHF5GLUtl_k2)
   Enzyme_GPR_811_complex -> 10fthf5glu c [compartment l] + Enzyme_GPR_811
   Genes: Empty_grRule_1

4. 6-glutamyl-10FTHF transport, lysosomal (10FTHF6GLUtl_k1)
   10fthf6glu c [cytosol] + Enzyme_GPR_1033 -> Enzyme_GPR_1033_complex
   Genes: Empty_grRule_3

5. 10FTHF6GLUtl_k1 (10FTHF6GLUtl_k1_rev)
   Enzyme_GPR_1033_complex -> 10fthf6glu c [cytosol] + Enzyme_GPR_1033
   Genes: Empty_grRule_3

6. 6-glutamyl-10FTHF transport, lysosomal (10FTHF6GLUtl_k2)
   Enzyme_GPR_1033_complex -> 10fthf6glu c [compartment l] + Enzyme_GPR_1033
   Genes: Empty_grRule_3

7. 7-glutamyl-10FTHF transport, lysosomal (10FTHF7GLUtl_k1)
   10fthf7glu c [cytosol] + Enzyme_GPR_1255 -> Enzyme_GPR_1255_complex
   Genes: Empty_grRule_5

8. 10FTHF7GLUtl_k1 (10FTHF7GLUtl_k1_rev)
   Enzyme_GPR_1255_complex -> 10fthf7glu c [cytosol] + Enzyme_GPR_1255
   Genes: Empty_grRule_5

9. 7-glutamyl-10FTHF transport, lysosomal (10FTHF7GLUtl_k2)
   Enzyme_GPR_1255_complex -> 10fthf7glu c [compartment l] + Enzyme_GPR_1255
   Genes: Empty_grRule_5

10. 10-Formyltetrahydrofolate lysosomal transport via diffusion (10FTHFtl_k1)
   10-Formyltetrahydrofolate [cytosol] + Enzyme_GPR_1477 -> Enzyme_GPR_1477_complex
   Genes: Empty_grRule_7

11. 10FTHFtl_k1 (10FTHFtl_k1_rev)
   Enzyme_GPR_1477_complex -> 10-Formyltetrahydrofolate [cytosol] + Enzyme_GPR_1477
   Genes: Empty_grRule_7

12. 10FTHFtl_k2 (10FTHFtl_k2_rev)
   10-Formyltetrahydrofolate [compartment l] + Enzyme_GPR_1477 -> Enzyme_GPR_1477_complex
   Genes: Empty_grRule_7

13. 10-Formyltetrahydrofolate lysosomal transport via diffusion (10FTHFtl_k2)
   Enzyme_GPR_1477_complex -> 10-Formyltetrahydrofolate [compartment l] + Enzyme_GPR_1477
   Genes: Empty_grRule_7

14. 5-glutamyl-DHF transport, lysosomal (5DHFtl_k1)
   5dhf c [cytosol] + Enzyme_GPR_1278 -> Enzyme_GPR_1278_complex
   Genes: Empty_grRule_52

15. 5DHFtl_k1 (5DHFtl_k1_rev)
   Enzyme_GPR_1278_complex -> 5dhf c [cytosol] + Enzyme_GPR_1278
   Genes: Empty_grRule_52

16. 5-glutamyl-DHF transport, lysosomal (5DHFtl_k2)
   Enzyme_GPR_1278_complex -> 5dhf c [compartment l] + Enzyme_GPR_1278
   Genes: Empty_grRule_52

17. 5-glutamyl-THF transport, lysosomal (5THFtl_k1)
   5thf c [cytosol] + Enzyme_GPR_1300 -> Enzyme_GPR_1300_complex
   Genes: Empty_grRule_54

18. 5THFtl_k1 (5THFtl_k1_rev)
   Enzyme_GPR_1300_complex -> 5thf c [cytosol] + Enzyme_GPR_1300
   Genes: Empty_grRule_54

19. 5-glutamyl-THF transport, lysosomal (5THFtl_k2)
   Enzyme_GPR_1300_complex -> 5thf c [compartment l] + Enzyme_GPR_1300
   Genes: Empty_grRule_54

20. 6-glutamyl-DHF transport, lysosomal (6DHFtl_k1)
   6dhf c [cytosol] + Enzyme_GPR_1322 -> Enzyme_GPR_1322_complex
   Genes: Empty_grRule_56

21. 6DHFtl_k1 (6DHFtl_k1_rev)
   Enzyme_GPR_1322_complex -> 6dhf c [cytosol] + Enzyme_GPR_1322
   Genes: Empty_grRule_56

22. 6-glutamyl-DHF transport, lysosomal (6DHFtl_k2)
   Enzyme_GPR_1322_complex -> 6dhf c [compartment l] + Enzyme_GPR_1322
   Genes: Empty_grRule_56

23. 6-glutamyl-THF transport, lysosomal (6THFtl_k1)
   6thf c [cytosol] + Enzyme_GPR_1344 -> Enzyme_GPR_1344_complex
   Genes: Empty_grRule_58

24. 6THFtl_k1 (6THFtl_k1_rev)
   Enzyme_GPR_1344_complex -> 6thf c [cytosol] + Enzyme_GPR_1344
   Genes: Empty_grRule_58

25. 6-glutamyl-THF transport, lysosomal (6THFtl_k2)
   Enzyme_GPR_1344_complex -> 6thf c [compartment l] + Enzyme_GPR_1344
   Genes: Empty_grRule_58

26. 7-glutamyl-DHF transport, lysosomal (7DHFtl_k1)
   7dhf c [cytosol] + Enzyme_GPR_1378 -> Enzyme_GPR_1378_complex
   Genes: Empty_grRule_61

27. 7DHFtl_k1 (7DHFtl_k1_rev)
   Enzyme_GPR_1378_complex -> 7dhf c [cytosol] + Enzyme_GPR_1378
   Genes: Empty_grRule_61

28. 7-glutamyl-DHF transport, lysosomal (7DHFtl_k2)
   Enzyme_GPR_1378_complex -> 7dhf c [compartment l] + Enzyme_GPR_1378
   Genes: Empty_grRule_61

29. 7-glutamyl-THF transport, lysosomal (7THFtl_k1)
   7thf c [cytosol] + Enzyme_GPR_1400 -> Enzyme_GPR_1400_complex
   Genes: Empty_grRule_63

30. 7THFtl_k1 (7THFtl_k1_rev)
   Enzyme_GPR_1400_complex -> 7thf c [cytosol] + Enzyme_GPR_1400
   Genes: Empty_grRule_63

31. 7-glutamyl-THF transport, lysosomal (7THFtl_k2)
   Enzyme_GPR_1400_complex -> 7thf c [compartment l] + Enzyme_GPR_1400
   Genes: Empty_grRule_63

32. N-acetyl-glucosamine lysosomal efflux (ACGAMtly_k1)
   N-Acetyl-D-glucosamine [compartment l] + Enzyme_GPR_1533 -> Enzyme_GPR_1533_complex
   Genes: Empty_grRule_75

33. ACGAMtly_k1 (ACGAMtly_k1_rev)
   Enzyme_GPR_1533_complex -> N-Acetyl-D-glucosamine [compartment l] + Enzyme_GPR_1533
   Genes: Empty_grRule_75

34. N-acetyl-glucosamine lysosomal efflux (ACGAMtly_k2)
   Enzyme_GPR_1533_complex -> N-Acetyl-D-glucosamine [cytosol] + Enzyme_GPR_1533
   Genes: Empty_grRule_75

35. N-acetylneuraminate transport into lysososme (ACNAMlt_k1)
   H+ [cytosol] + N-Acetylneuraminate [cytosol] + Enzyme_GPR_297 -> Enzyme_GPR_297_complex
   Genes: 26503_AT1

36. ACNAMlt_k1 (ACNAMlt_k1_rev)
   Enzyme_GPR_297_complex -> H+ [cytosol] + N-Acetylneuraminate [cytosol] + Enzyme_GPR_297
   Genes: 26503_AT1

37. ACNAMlt_k2 (ACNAMlt_k2_rev)
   H+ [compartment l] + N-Acetylneuraminate [compartment l] + Enzyme_GPR_297 -> Enzyme_GPR_297_complex
   Genes: 26503_AT1

38. N-acetylneuraminate transport into lysososme (ACNAMlt_k2)
   Enzyme_GPR_297_complex -> H+ [compartment l] + N-Acetylneuraminate [compartment l] + Enzyme_GPR_297
   Genes: 26503_AT1

39. Glucuronate transport into lysososme (GLCURtly_k1)
   H+ [cytosol] + D-Glucuronate [cytosol] + Enzyme_GPR_297 -> Enzyme_GPR_297_complex
   Genes: 26503_AT1

40. GLCURtly_k1 (GLCURtly_k1_rev)
   Enzyme_GPR_297_complex -> H+ [cytosol] + D-Glucuronate [cytosol] + Enzyme_GPR_297
   Genes: 26503_AT1

41. GLCURtly_k2 (GLCURtly_k2_rev)
   H+ [compartment l] + D-Glucuronate [compartment l] + Enzyme_GPR_297 -> Enzyme_GPR_297_complex
   Genes: 26503_AT1

42. Glucuronate transport into lysososme (GLCURtly_k2)
   Enzyme_GPR_297_complex -> H+ [compartment l] + D-Glucuronate [compartment l] + Enzyme_GPR_297
   Genes: 26503_AT1

43. V-type ATPase, H+ transporting, lysosomal (ATPasel_k1), EC 3.6.3.14
   H2O [cytosol] + 3 H+ [cytosol] + ATP [cytosol] + Enzyme_GPR_2 -> Enzyme_GPR_2_complex
   Genes: ((50617_AT1 and 533_AT1 and 527_AT1 and 8992_AT1 and 245972_AT1) or (50617_AT1 and 533_AT1 and 527_AT1 and 8992_AT1 and 9114_AT1) or (533_AT1 and 527_AT1 and 8992_AT1 and 535_AT1 and 245972_AT1) or (533_AT1 and 527_AT1 and 8992_AT1 and 535_AT1 and 9114_AT1) or (533_AT1 and 527_AT1 and 8992_AT1 and 50617_AT3 and 245972_AT1) or (533_AT1 and 527_AT1 and 8992_AT1 and 10312_AT1 and 9114_AT1) or (533_AT1 and 527_AT1 and 8992_AT1 and 245972_AT1 and 50617_AT2) or (533_AT1 and 527_AT1 and 8992_AT1 and 9114_AT1 and 23545_AT1) or (533_AT1 and 527_AT1 and 8992_AT1 and 10312_AT2 and 245972_AT1) or (533_AT1 and 527_AT1 and 8992_AT1 and 50617_AT3 and 9114_AT1) or (533_AT1 and 527_AT1 and 8992_AT1 and 245972_AT1 and 23545_AT1) or (533_AT1 and 527_AT1 and 8992_AT1 and 9114_AT1 and 50617_AT2) or (533_AT1 and 527_AT1 and 8992_AT1 and 10312_AT1 and 245972_AT1) or (533_AT1 and 527_AT1 and 8992_AT1 and 10312_AT2 and 9114_AT1)) and ((51382_AT1 and 9296_AT1 and 245973_AT1 and 9550_AT1 and 529_AT1 and 523_AT1 and 51606_AT1 and 526_AT1) or (51382_AT1 and 9296_AT1 and 127124_AT1 and 245973_AT1 and 525_AT1 and 90423_AT1 and 51606_AT2 and 523_AT1) or (51382_AT1 and 51606_AT3 and 9296_AT1 and 534_AT2 and 90423_AT1 and 523_AT1 and 526_AT1 and 528_AT2) or (51382_AT1 and 9296_AT1 and 245973_AT1 and 534_AT2 and 90423_AT1 and 523_AT1 and 51606_AT1 and 526_AT1) or (51382_AT1 and 9296_AT1 and 534_AT1 and 51606_AT2 and 529_AT1 and 528_AT1 and 523_AT1 and 526_AT1) or (51382_AT1 and 51606_AT3 and 9296_AT1 and 534_AT1 and 529_AT1 and 523_AT1 and 526_AT1 and 528_AT2) or (51382_AT1 and 51606_AT3 and 9296_AT1 and 127124_AT1 and 525_AT1 and 529_AT1 and 523_AT1 and 528_AT2) or (51382_AT1 and 9296_AT1 and 245973_AT1 and 90423_AT1 and 127124_AT2 and 51606_AT2 and 523_AT1 and 526_AT1) or (51382_AT1 and 9296_AT1 and 127124_AT1 and 525_AT1 and 529_AT1 and 523_AT1 and 51606_AT1 and 528_AT2) or (51382_AT1 and 9296_AT1 and 245973_AT1 and 534_AT2 and 525_AT1 and 51606_AT2 and 529_AT1 and 523_AT1) or (51382_AT1 and 9296_AT1 and 534_AT1 and 90423_AT1 and 528_AT1 and 523_AT1 and 51606_AT1 and 526_AT1) or (51382_AT1 and 51606_AT3 and 9296_AT1 and 90423_AT1 and 9550_AT1 and 523_AT1 and 526_AT1 and 528_AT2) or (51382_AT1 and 51606_AT3 and 9296_AT1 and 534_AT1 and 245973_AT1 and 525_AT1 and 90423_AT1 and 523_AT1) or (51382_AT1 and 9296_AT1 and 534_AT1 and 525_AT1 and 529_AT1 and 528_AT1 and 523_AT1 and 51606_AT1) or (51382_AT1 and 9296_AT1 and 90423_AT1 and 127124_AT2 and 51606_AT2 and 523_AT1 and 526_AT1 and 528_AT2) or (51382_AT1 and 51606_AT3 and 9296_AT1 and 534_AT1 and 90423_AT1 and 528_AT1 and 523_AT1 and 526_AT1) or (51382_AT1 and 9296_AT1 and 525_AT1 and 127124_AT2 and 51606_AT2 and 529_AT1 and 523_AT1 and 528_AT2) or (51382_AT1 and 51606_AT3 and 9296_AT1 and 534_AT1 and 525_AT1 and 529_AT1 and 528_AT1 and 523_AT1) or (51382_AT1 and 9296_AT1 and 127124_AT2 and 529_AT1 and 523_AT1 and 51606_AT1 and 526_AT1 and 528_AT2) or (51382_AT1 and 51606_AT3 and 9296_AT1 and 534_AT2 and 525_AT1 and 90423_AT1 and 528_AT1 and 523_AT1) or (51382_AT1 and 9296_AT1 and 534_AT2 and 90423_AT1 and 51606_AT2 and 523_AT1 and 526_AT1 and 528_AT2) or (51382_AT1 and 51606_AT3 and 9296_AT1 and 525_AT1 and 90423_AT1 and 9550_AT1 and 523_AT1 and 528_AT2) or (51382_AT1 and 51606_AT3 and 9296_AT1 and 534_AT1 and 525_AT1 and 90423_AT1 and 528_AT1 and 523_AT1) or (51382_AT1 and 9296_AT1 and 127124_AT1 and 245973_AT1 and 525_AT1 and 90423_AT1 and 523_AT1 and 51606_AT1) or (51382_AT1 and 9296_AT1 and 245973_AT1 and 525_AT1 and 90423_AT1 and 127124_AT2 and 51606_AT2 and 523_AT1) or (51382_AT1 and 9296_AT1 and 534_AT1 and 525_AT1 and 51606_AT2 and 529_AT1 and 523_AT1 and 528_AT2) or (51382_AT1 and 51606_AT3 and 9296_AT1 and 127124_AT1 and 529_AT1 and 528_AT1 and 523_AT1 and 526_AT1) or (51382_AT1 and 51606_AT3 and 9296_AT1 and 127124_AT1 and 90423_AT1 and 523_AT1 and 526_AT1 and 528_AT2) or (51382_AT1 and 9296_AT1 and 127124_AT1 and 529_AT1 and 523_AT1 and 51606_AT1 and 526_AT1 and 528_AT2) or (51382_AT1 and 51606_AT3 and 9296_AT1 and 525_AT1 and 90423_AT1 and 127124_AT2 and 528_AT1 and 523_AT1) or (51382_AT1 and 9296_AT1 and 90423_AT1 and 127124_AT2 and 51606_AT2 and 528_AT1 and 523_AT1 and 526_AT1) or (51382_AT1 and 9296_AT1 and 245973_AT1 and 534_AT2 and 525_AT1 and 90423_AT1 and 51606_AT2 and 523_AT1) or (51382_AT1 and 51606_AT3 and 9296_AT1 and 127124_AT1 and 245973_AT1 and 529_AT1 and 523_AT1 and 526_AT1) or (51382_AT1 and 51606_AT3 and 9296_AT1 and 245973_AT1 and 90423_AT1 and 9550_AT1 and 523_AT1 and 526_AT1) or (51382_AT1 and 9296_AT1 and 534_AT2 and 90423_AT1 and 528_AT1 and 523_AT1 and 51606_AT1 and 526_AT1) or (51382_AT1 and 9296_AT1 and 127124_AT1 and 525_AT1 and 90423_AT1 and 51606_AT2 and 528_AT1 and 523_AT1) or (51382_AT1 and 51606_AT3 and 9296_AT1 and 534_AT2 and 525_AT1 and 529_AT1 and 523_AT1 and 528_AT2) or (51382_AT1 and 9296_AT1 and 127124_AT1 and 245973_AT1 and 51606_AT2 and 529_AT1 and 523_AT1 and 526_AT1) or (51382_AT1 and 51606_AT3 and 9296_AT1 and 127124_AT2 and 529_AT1 and 528_AT1 and 523_AT1 and 526_AT1) or (51382_AT1 and 51606_AT3 and 9296_AT1 and 534_AT2 and 90423_AT1 and 528_AT1 and 523_AT1 and 526_AT1) or (51382_AT1 and 9296_AT1 and 534_AT1 and 51606_AT2 and 529_AT1 and 523_AT1 and 526_AT1 and 528_AT2) or (51382_AT1 and 9296_AT1 and 534_AT2 and 529_AT1 and 528_AT1 and 523_AT1 and 51606_AT1 and 526_AT1) or (51382_AT1 and 9296_AT1 and 534_AT1 and 90423_AT1 and 51606_AT2 and 523_AT1 and 526_AT1 and 528_AT2) or (51382_AT1 and 9296_AT1 and 127124_AT1 and 529_AT1 and 528_AT1 and 523_AT1 and 51606_AT1 and 526_AT1) or (51382_AT1 and 9296_AT1 and 127124_AT1 and 90423_AT1 and 51606_AT2 and 528_AT1 and 523_AT1 and 526_AT1) or (51382_AT1 and 9296_AT1 and 9550_AT1 and 529_AT1 and 528_AT1 and 523_AT1 and 51606_AT1 and 526_AT1) or (51382_AT1 and 9296_AT1 and 534_AT2 and 525_AT1 and 51606_AT2 and 529_AT1 and 528_AT1 and 523_AT1) or (51382_AT1 and 9296_AT1 and 245973_AT1 and 127124_AT2 and 529_AT1 and 523_AT1 and 51606_AT1 and 526_AT1) or (51382_AT1 and 51606_AT3 and 9296_AT1 and 245973_AT1 and 9550_AT1 and 529_AT1 and 523_AT1 and 526_AT1) or (51382_AT1 and 9296_AT1 and 127124_AT1 and 525_AT1 and 90423_AT1 and 51606_AT2 and 523_AT1 and 528_AT2) or (51382_AT1 and 9296_AT1 and 127124_AT1 and 525_AT1 and 51606_AT2 and 529_AT1 and 523_AT1 and 528_AT2) or (51382_AT1 and 9296_AT1 and 127124_AT2 and 51606_AT2 and 529_AT1 and 523_AT1 and 526_AT1 and 528_AT2) or (51382_AT1 and 9296_AT1 and 90423_AT1 and 9550_AT1 and 523_AT1 and 51606_AT1 and 526_AT1 and 528_AT2) or (51382_AT1 and 9296_AT1 and 534_AT1 and 525_AT1 and 90423_AT1 and 51606_AT2 and 528_AT1 and 523_AT1) or (51382_AT1 and 9296_AT1 and 127124_AT1 and 525_AT1 and 51606_AT2 and 529_AT1 and 528_AT1 and 523_AT1) or (51382_AT1 and 51606_AT3 and 9296_AT1 and 245973_AT1 and 534_AT2 and 529_AT1 and 523_AT1 and 526_AT1) or (51382_AT1 and 9296_AT1 and 534_AT2 and 525_AT1 and 51606_AT2 and 529_AT1 and 523_AT1 and 528_AT2) or (51382_AT1 and 9296_AT1 and 245973_AT1 and 90423_AT1 and 9550_AT1 and 523_AT1 and 51606_AT1 and 526_AT1) or (51382_AT1 and 51606_AT3 and 9296_AT1 and 9550_AT1 and 529_AT1 and 528_AT1 and 523_AT1 and 526_AT1) or (51382_AT1 and 51606_AT3 and 9296_AT1 and 525_AT1 and 127124_AT2 and 529_AT1 and 528_AT1 and 523_AT1) or (51382_AT1 and 51606_AT3 and 9296_AT1 and 525_AT1 and 90423_AT1 and 9550_AT1 and 528_AT1 and 523_AT1) or (51382_AT1 and 9296_AT1 and 245973_AT1 and 525_AT1 and 127124_AT2 and 529_AT1 and 523_AT1 and 51606_AT1) or (51382_AT1 and 51606_AT3 and 9296_AT1 and 534_AT1 and 525_AT1 and 90423_AT1 and 523_AT1 and 528_AT2) or (51382_AT1 and 51606_AT3 and 9296_AT1 and 245973_AT1 and 525_AT1 and 90423_AT1 and 9550_AT1 and 523_AT1) or (51382_AT1 and 9296_AT1 and 245973_AT1 and 127124_AT2 and 51606_AT2 and 529_AT1 and 523_AT1 and 526_AT1) or (51382_AT1 and 9296_AT1 and 245973_AT1 and 90423_AT1 and 127124_AT2 and 523_AT1 and 51606_AT1 and 526_AT1) or (51382_AT1 and 9296_AT1 and 534_AT2 and 51606_AT2 and 529_AT1 and 523_AT1 and 526_AT1 and 528_AT2) or (51382_AT1 and 9296_AT1 and 534_AT1 and 245973_AT1 and 51606_AT2 and 529_AT1 and 523_AT1 and 526_AT1) or (51382_AT1 and 9296_AT1 and 127124_AT1 and 245973_AT1 and 90423_AT1 and 523_AT1 and 51606_AT1 and 526_AT1) or (51382_AT1 and 9296_AT1 and 127124_AT2 and 529_AT1 and 528_AT1 and 523_AT1 and 51606_AT1 and 526_AT1) or (51382_AT1 and 51606_AT3 and 9296_AT1 and 127124_AT1 and 525_AT1 and 90423_AT1 and 528_AT1 and 523_AT1) or (51382_AT1 and 9296_AT1 and 245973_AT1 and 525_AT1 and 90423_AT1 and 9550_AT1 and 51606_AT2 and 523_AT1) or (51382_AT1 and 51606_AT3 and 9296_AT1 and 90423_AT1 and 127124_AT2 and 523_AT1 and 526_AT1 and 528_AT2) or (51382_AT1 and 51606_AT3 and 9296_AT1 and 245973_AT1 and 90423_AT1 and 127124_AT2 and 523_AT1 and 526_AT1) or (51382_AT1 and 9296_AT1 and 525_AT1 and 9550_AT1 and 51606_AT2 and 529_AT1 and 528_AT1 and 523_AT1) or (51382_AT1 and 51606_AT3 and 9296_AT1 and 525_AT1 and 9550_AT1 and 529_AT1 and 528_AT1 and 523_AT1) or (51382_AT1 and 9296_AT1 and 534_AT1 and 525_AT1 and 90423_AT1 and 523_AT1 and 51606_AT1 and 528_AT2) or (51382_AT1 and 9296_AT1 and 127124_AT1 and 245973_AT1 and 525_AT1 and 51606_AT2 and 529_AT1 and 523_AT1) or (51382_AT1 and 9296_AT1 and 525_AT1 and 9550_AT1 and 51606_AT2 and 529_AT1 and 523_AT1 and 528_AT2) or (51382_AT1 and 9296_AT1 and 9550_AT1 and 51606_AT2 and 529_AT1 and 523_AT1 and 526_AT1 and 528_AT2) or (51382_AT1 and 9296_AT1 and 245973_AT1 and 525_AT1 and 9550_AT1 and 529_AT1 and 523_AT1 and 51606_AT1) or (51382_AT1 and 51606_AT3 and 9296_AT1 and 534_AT1 and 245973_AT1 and 90423_AT1 and 523_AT1 and 526_AT1) or (51382_AT1 and 9296_AT1 and 245973_AT1 and 534_AT2 and 525_AT1 and 529_AT1 and 523_AT1 and 51606_AT1) or (51382_AT1 and 9296_AT1 and 525_AT1 and 90423_AT1 and 127124_AT2 and 51606_AT2 and 523_AT1 and 528_AT2) or (51382_AT1 and 9296_AT1 and 525_AT1 and 127124_AT2 and 529_AT1 and 528_AT1 and 523_AT1 and 51606_AT1) or (51382_AT1 and 51606_AT3 and 9296_AT1 and 127124_AT1 and 245973_AT1 and 525_AT1 and 90423_AT1 and 523_AT1) or (51382_AT1 and 51606_AT3 and 9296_AT1 and 525_AT1 and 127124_AT2 and 529_AT1 and 523_AT1 and 528_AT2) or (51382_AT1 and 51606_AT3 and 9296_AT1 and 127124_AT1 and 90423_AT1 and 528_AT1 and 523_AT1 and 526_AT1) or (51382_AT1 and 9296_AT1 and 525_AT1 and 9550_AT1 and 529_AT1 and 523_AT1 and 51606_AT1 and 528_AT2) or (51382_AT1 and 9296_AT1 and 534_AT1 and 245973_AT1 and 525_AT1 and 90423_AT1 and 51606_AT2 and 523_AT1) or (51382_AT1 and 9296_AT1 and 127124_AT2 and 51606_AT2 and 529_AT1 and 528_AT1 and 523_AT1 and 526_AT1) or (51382_AT1 and 9296_AT1 and 245973_AT1 and 534_AT2 and 90423_AT1 and 51606_AT2 and 523_AT1 and 526_AT1) or (51382_AT1 and 9296_AT1 and 534_AT2 and 525_AT1 and 90423_AT1 and 51606_AT2 and 523_AT1 and 528_AT2) or (51382_AT1 and 51606_AT3 and 9296_AT1 and 9550_AT1 and 529_AT1 and 523_AT1 and 526_AT1 and 528_AT2) or (51382_AT1 and 9296_AT1 and 534_AT2 and 525_AT1 and 90423_AT1 and 523_AT1 and 51606_AT1 and 528_AT2) or (51382_AT1 and 9296_AT1 and 534_AT1 and 525_AT1 and 51606_AT2 and 529_AT1 and 528_AT1 and 523_AT1) or (51382_AT1 and 51606_AT3 and 9296_AT1 and 534_AT1 and 529_AT1 and 528_AT1 and 523_AT1 and 526_AT1) or (51382_AT1 and 9296_AT1 and 534_AT2 and 51606_AT2 and 529_AT1 and 528_AT1 and 523_AT1 and 526_AT1) or (51382_AT1 and 9296_AT1 and 127124_AT1 and 90423_AT1 and 528_AT1 and 523_AT1 and 51606_AT1 and 526_AT1) or (51382_AT1 and 51606_AT3 and 9296_AT1 and 127124_AT1 and 529_AT1 and 523_AT1 and 526_AT1 and 528_AT2) or (51382_AT1 and 9296_AT1 and 534_AT1 and 245973_AT1 and 90423_AT1 and 523_AT1 and 51606_AT1 and 526_AT1) or (51382_AT1 and 9296_AT1 and 127124_AT1 and 90423_AT1 and 51606_AT2 and 523_AT1 and 526_AT1 and 528_AT2) or (51382_AT1 and 9296_AT1 and 534_AT2 and 529_AT1 and 523_AT1 and 51606_AT1 and 526_AT1 and 528_AT2) or (51382_AT1 and 9296_AT1 and 534_AT1 and 525_AT1 and 529_AT1 and 523_AT1 and 51606_AT1 and 528_AT2) or (51382_AT1 and 9296_AT1 and 245973_AT1 and 90423_AT1 and 9550_AT1 and 51606_AT2 and 523_AT1 and 526_AT1) or (51382_AT1 and 9296_AT1 and 127124_AT1 and 525_AT1 and 90423_AT1 and 528_AT1 and 523_AT1 and 51606_AT1) or (51382_AT1 and 51606_AT3 and 9296_AT1 and 534_AT2 and 525_AT1 and 90423_AT1 and 523_AT1 and 528_AT2) or (51382_AT1 and 9296_AT1 and 127124_AT1 and 90423_AT1 and 523_AT1 and 51606_AT1 and 526_AT1 and 528_AT2) or (51382_AT1 and 9296_AT1 and 127124_AT1 and 525_AT1 and 529_AT1 and 528_AT1 and 523_AT1 and 51606_AT1) or (51382_AT1 and 51606_AT3 and 9296_AT1 and 127124_AT1 and 245973_AT1 and 525_AT1 and 529_AT1 and 523_AT1) or (51382_AT1 and 9296_AT1 and 127124_AT1 and 51606_AT2 and 529_AT1 and 523_AT1 and 526_AT1 and 528_AT2) or (51382_AT1 and 51606_AT3 and 9296_AT1 and 534_AT1 and 90423_AT1 and 523_AT1 and 526_AT1 and 528_AT2) or (51382_AT1 and 9296_AT1 and 525_AT1 and 90423_AT1 and 9550_AT1 and 51606_AT2 and 523_AT1 and 528_AT2) or (51382_AT1 and 9296_AT1 and 127124_AT1 and 51606_AT2 and 529_AT1 and 528_AT1 and 523_AT1 and 526_AT1) or (51382_AT1 and 9296_AT1 and 245973_AT1 and 534_AT2 and 529_AT1 and 523_AT1 and 51606_AT1 and 526_AT1) or (51382_AT1 and 9296_AT1 and 534_AT2 and 525_AT1 and 90423_AT1 and 528_AT1 and 523_AT1 and 51606_AT1) or (51382_AT1 and 51606_AT3 and 9296_AT1 and 127124_AT1 and 245973_AT1 and 90423_AT1 and 523_AT1 and 526_AT1) or (51382_AT1 and 9296_AT1 and 245973_AT1 and 525_AT1 and 127124_AT2 and 51606_AT2 and 529_AT1 and 523_AT1) or (51382_AT1 and 51606_AT3 and 9296_AT1 and 245973_AT1 and 525_AT1 and 9550_AT1 and 529_AT1 and 523_AT1) or (51382_AT1 and 9296_AT1 and 90423_AT1 and 127124_AT2 and 528_AT1 and 523_AT1 and 51606_AT1 and 526_AT1) or (51382_AT1 and 9296_AT1 and 9550_AT1 and 529_AT1 and 523_AT1 and 51606_AT1 and 526_AT1 and 528_AT2) or (51382_AT1 and 51606_AT3 and 9296_AT1 and 534_AT1 and 525_AT1 and 529_AT1 and 523_AT1 and 528_AT2) or (51382_AT1 and 9296_AT1 and 534_AT1 and 245973_AT1 and 525_AT1 and 51606_AT2 and 529_AT1 and 523_AT1) or (51382_AT1 and 9296_AT1 and 90423_AT1 and 9550_AT1 and 528_AT1 and 523_AT1 and 51606_AT1 and 526_AT1) or (51382_AT1 and 9296_AT1 and 525_AT1 and 90423_AT1 and 9550_AT1 and 523_AT1 and 51606_AT1 and 528_AT2) or (51382_AT1 and 9296_AT1 and 534_AT1 and 90423_AT1 and 51606_AT2 and 528_AT1 and 523_AT1 and 526_AT1) or (51382_AT1 and 51606_AT3 and 9296_AT1 and 245973_AT1 and 534_AT2 and 525_AT1 and 529_AT1 and 523_AT1) or (51382_AT1 and 51606_AT3 and 9296_AT1 and 90423_AT1 and 127124_AT2 and 528_AT1 and 523_AT1 and 526_AT1) or (51382_AT1 and 9296_AT1 and 525_AT1 and 127124_AT2 and 529_AT1 and 523_AT1 and 51606_AT1 and 528_AT2) or (51382_AT1 and 51606_AT3 and 9296_AT1 and 90423_AT1 and 9550_AT1 and 528_AT1 and 523_AT1 and 526_AT1) or (51382_AT1 and 9296_AT1 and 534_AT1 and 529_AT1 and 528_AT1 and 523_AT1 and 51606_AT1 and 526_AT1) or (51382_AT1 and 9296_AT1 and 9550_AT1 and 51606_AT2 and 529_AT1 and 528_AT1 and 523_AT1 and 526_AT1) or (51382_AT1 and 51606_AT3 and 9296_AT1 and 534_AT2 and 525_AT1 and 529_AT1 and 528_AT1 and 523_AT1) or (51382_AT1 and 9296_AT1 and 127124_AT1 and 525_AT1 and 90423_AT1 and 523_AT1 and 51606_AT1 and 528_AT2) or (51382_AT1 and 9296_AT1 and 127124_AT1 and 245973_AT1 and 529_AT1 and 523_AT1 and 51606_AT1 and 526_AT1) or (51382_AT1 and 9296_AT1 and 534_AT2 and 90423_AT1 and 523_AT1 and 51606_AT1 and 526_AT1 and 528_AT2) or (51382_AT1 and 9296_AT1 and 534_AT1 and 245973_AT1 and 90423_AT1 and 51606_AT2 and 523_AT1 and 526_AT1) or (51382_AT1 and 9296_AT1 and 525_AT1 and 90423_AT1 and 9550_AT1 and 51606_AT2 and 528_AT1 and 523_AT1) or (51382_AT1 and 51606_AT3 and 9296_AT1 and 245973_AT1 and 127124_AT2 and 529_AT1 and 523_AT1 and 526_AT1) or (51382_AT1 and 51606_AT3 and 9296_AT1 and 245973_AT1 and 534_AT2 and 525_AT1 and 90423_AT1 and 523_AT1) or (51382_AT1 and 9296_AT1 and 534_AT1 and 529_AT1 and 523_AT1 and 51606_AT1 and 526_AT1 and 528_AT2) or (51382_AT1 and 9296_AT1 and 534_AT1 and 245973_AT1 and 525_AT1 and 90423_AT1 and 523_AT1 and 51606_AT1) or (51382_AT1 and 9296_AT1 and 245973_AT1 and 9550_AT1 and 51606_AT2 and 529_AT1 and 523_AT1 and 526_AT1) or (51382_AT1 and 9296_AT1 and 245973_AT1 and 534_AT2 and 525_AT1 and 90423_AT1 and 523_AT1 and 51606_AT1) or (51382_AT1 and 51606_AT3 and 9296_AT1 and 245973_AT1 and 534_AT2 and 90423_AT1 and 523_AT1 and 526_AT1) or (51382_AT1 and 9296_AT1 and 525_AT1 and 90423_AT1 and 127124_AT2 and 51606_AT2 and 528_AT1 and 523_AT1) or (51382_AT1 and 9296_AT1 and 245973_AT1 and 534_AT2 and 51606_AT2 and 529_AT1 and 523_AT1 and 526_AT1) or (51382_AT1 and 9296_AT1 and 534_AT1 and 245973_AT1 and 525_AT1 and 529_AT1 and 523_AT1 and 51606_AT1) or (51382_AT1 and 51606_AT3 and 9296_AT1 and 534_AT2 and 529_AT1 and 528_AT1 and 523_AT1 and 526_AT1) or (51382_AT1 and 9296_AT1 and 90423_AT1 and 9550_AT1 and 51606_AT2 and 523_AT1 and 526_AT1 and 528_AT2) or (51382_AT1 and 9296_AT1 and 534_AT2 and 90423_AT1 and 51606_AT2 and 528_AT1 and 523_AT1 and 526_AT1) or (51382_AT1 and 9296_AT1 and 534_AT1 and 525_AT1 and 90423_AT1 and 51606_AT2 and 523_AT1 and 528_AT2) or (51382_AT1 and 9296_AT1 and 534_AT2 and 525_AT1 and 90423_AT1 and 51606_AT2 and 528_AT1 and 523_AT1) or (51382_AT1 and 9296_AT1 and 525_AT1 and 90423_AT1 and 127124_AT2 and 528_AT1 and 523_AT1 and 51606_AT1) or (51382_AT1 and 9296_AT1 and 534_AT1 and 245973_AT1 and 529_AT1 and 523_AT1 and 51606_AT1 and 526_AT1) or (51382_AT1 and 9296_AT1 and 90423_AT1 and 9550_AT1 and 51606_AT2 and 528_AT1 and 523_AT1 and 526_AT1) or (51382_AT1 and 9296_AT1 and 127124_AT1 and 245973_AT1 and 90423_AT1 and 51606_AT2 and 523_AT1 and 526_AT1) or (51382_AT1 and 9296_AT1 and 525_AT1 and 90423_AT1 and 9550_AT1 and 528_AT1 and 523_AT1 and 51606_AT1) or (51382_AT1 and 9296_AT1 and 525_AT1 and 9550_AT1 and 529_AT1 and 528_AT1 and 523_AT1 and 51606_AT1) or (51382_AT1 and 51606_AT3 and 9296_AT1 and 534_AT1 and 245973_AT1 and 525_AT1 and 529_AT1 and 523_AT1) or (51382_AT1 and 9296_AT1 and 245973_AT1 and 525_AT1 and 90423_AT1 and 9550_AT1 and 523_AT1 and 51606_AT1) or (51382_AT1 and 9296_AT1 and 127124_AT1 and 245973_AT1 and 525_AT1 and 529_AT1 and 523_AT1 and 51606_AT1) or (51382_AT1 and 9296_AT1 and 534_AT2 and 525_AT1 and 529_AT1 and 523_AT1 and 51606_AT1 and 528_AT2) or (51382_AT1 and 51606_AT3 and 9296_AT1 and 534_AT2 and 529_AT1 and 523_AT1 and 526_AT1 and 528_AT2) or (51382_AT1 and 51606_AT3 and 9296_AT1 and 525_AT1 and 90423_AT1 and 127124_AT2 and 523_AT1 and 528_AT2) or (51382_AT1 and 9296_AT1 and 534_AT1 and 90423_AT1 and 523_AT1 and 51606_AT1 and 526_AT1 and 528_AT2) or (51382_AT1 and 51606_AT3 and 9296_AT1 and 245973_AT1 and 525_AT1 and 90423_AT1 and 127124_AT2 and 523_AT1) or (51382_AT1 and 51606_AT3 and 9296_AT1 and 127124_AT1 and 525_AT1 and 90423_AT1 and 523_AT1 and 528_AT2) or (51382_AT1 and 9296_AT1 and 90423_AT1 and 127124_AT2 and 523_AT1 and 51606_AT1 and 526_AT1 and 528_AT2) or (51382_AT1 and 9296_AT1 and 534_AT1 and 525_AT1 and 90423_AT1 and 528_AT1 and 523_AT1 and 51606_AT1) or (51382_AT1 and 51606_AT3 and 9296_AT1 and 245973_AT1 and 525_AT1 and 127124_AT2 and 529_AT1 and 523_AT1) or (51382_AT1 and 51606_AT3 and 9296_AT1 and 525_AT1 and 9550_AT1 and 529_AT1 and 523_AT1 and 528_AT2) or (51382_AT1 and 51606_AT3 and 9296_AT1 and 127124_AT2 and 529_AT1 and 523_AT1 and 526_AT1 and 528_AT2) or (51382_AT1 and 9296_AT1 and 245973_AT1 and 525_AT1 and 9550_AT1 and 51606_AT2 and 529_AT1 and 523_AT1) or (51382_AT1 and 9296_AT1 and 525_AT1 and 90423_AT1 and 127124_AT2 and 523_AT1 and 51606_AT1 and 528_AT2) or (51382_AT1 and 9296_AT1 and 245973_AT1 and 525_AT1 and 90423_AT1 and 127124_AT2 and 523_AT1 and 51606_AT1) or (51382_AT1 and 51606_AT3 and 9296_AT1 and 127124_AT1 and 525_AT1 and 529_AT1 and 528_AT1 and 523_AT1) or (51382_AT1 and 9296_AT1 and 534_AT2 and 525_AT1 and 529_AT1 and 528_AT1 and 523_AT1 and 51606_AT1) or (51382_AT1 and 51606_AT3 and 9296_AT1 and 534_AT1 and 245973_AT1 and 529_AT1 and 523_AT1 and 526_AT1) or (51382_AT1 and 9296_AT1 and 525_AT1 and 127124_AT2 and 51606_AT2 and 529_AT1 and 528_AT1 and 523_AT1))